Oxidative phosphorylation - Treponema sp. OMZ 803
KEGG pathway trp00190
Organism: Treponema sp. OMZ 803 (Prokaryotes > Bacteria > Spirochaetota > Treponema)
Genes are placed on KEGG's reference pathway by orthology. The organism may not use every step.
Only part of this genome's gene assignments is listed here.
Class: Metabolism > Energy metabolism

Genes
ppk1 (ABH09_11220): polyphosphate kinase [K00937; EC 2.7.4.1]
ABH09_10720: V-type ATP synthase subunit B [K02118]
ABH09_10705: V-type ATP synthase subunit E [K02121]
